Nucleotide Salvage Pathway in an organism or community that the file does not name
Subsystem of iEcE24377_1341 (pascalaldo/bigg_models_data), a genome-scale metabolic model of an organism or community that the file does not name. It holds 141 reactions and 78 genes.

- H2O + 2',3'-Cyclic UMP -> 3'-UMP + H+ in the periplasm. 2',3'-cyclic-nucleotide phosphodiesterase (UMP) (periplasm) (EC 3.1.4.16), encoded by EcE24377A_4783.
- H2O + 3'-UMP -> Uridine + Phosphate in the periplasm. 3'-nucleotidase (UMP) (periplasm) (EC 3.1.3.6), encoded by EcE24377A_4783.
- H2O + 2',3'-Cyclic CMP -> 3'-cmp + H+ in the periplasm. 2',3'-cyclic-nucleotide phosphodiesterase (CMP) (periplasm) (EC 3.1.4.16), encoded by EcE24377A_4783.
- 3'-cmp + H2O -> Cytidine + Phosphate in the periplasm. 3'-nucleotidase (CMP) (periplasm) (EC 3.1.3.6), encoded by EcE24377A_4783.
- H2O + 2',3'-Cyclic AMP -> H+ + 3'-AMP in the periplasm. 2',3'-cyclic-nucleotide phosphodiesterase (AMP) (periplasm) (EC 3.1.4.16), encoded by EcE24377A_4783.
- 3'-AMP + H2O -> Adenosine + Phosphate in the periplasm. 3'-nucleotidase (AMP) (periplasm) (EC 3.1.3.6), encoded by EcE24377A_4783.
- H2O + 2',3'-Cyclic GMP -> H+ + 3'-GMP in the periplasm. 2',3'-cyclic-nucleotide phosphodiesterase (GMP) (periplasm) (EC 3.1.4.16), encoded by EcE24377A_4783.
- H2O + 3'-GMP -> Guanosine + Phosphate in the periplasm. 3'-nucleotidase (GMP) (periplasm) (EC 3.1.3.6), encoded by EcE24377A_4783.
- ATP + AMP <-> 2 ADP in the cytosol. adenylate kinase (EC 2.7.4.3), encoded by EcE24377A_0513.
- GTP + AMP <-> ADP + GDP in the cytosol. adentylate kinase (GTP) (EC 2.7.4.10, 2.7.4.4), encoded by EcE24377A_0513.
- ATP -> cAMP + Diphosphate in the cytosol. adenylate cyclase (EC 4.6.1.1), encoded by EcE24377A_4321.
- cAMP + H2O -> H+ + AMP in the cytosol. 3',5'-cyclic-nucleotide phosphodiesterase (EC 3.1.4.17, 3.1.4.53), encoded by EcE24377A_1678.
- H2O + ADPribose -> 2 H+ + alpha-D-Ribose 5-phosphate + AMP in the cytosol. ADPribose diphosphatase (EC 3.6.1.13), encoded by EcE24377A_3868 or EcE24377A_3498.
- H2O + AMP -> Adenine + alpha-D-Ribose 5-phosphate in the cytosol. AMP nucleosidase (EC 3.2.2.4), encoded by EcE24377A_2264.
- Adenine + H2O + H+ -> Hypoxanthine + Ammonium in the cytosol. adenine deaminase (EC 3.5.4.2), encoded by EcE24377A_4173.
- H2O + NAD+ + Hypoxanthine -> Xanthine + H+ + NADH in the cytosol. hypoxanthine dehydrogenase (EC 1.17.1.4), encoded by EcE24377A_3191 and EcE24377A_3192 and EcE24377A_3193.
- Xanthine + H2O + NAD+ -> H+ + Urate + NADH in the cytosol. xanthine dehydrogenase (EC 1.17.1.4), encoded by EcE24377A_3191 and EcE24377A_3192 and EcE24377A_3193.
- Xanthine + 5-Phospho-alpha-D-ribose 1-diphosphate -> Diphosphate + Xanthosine 5'-phosphate in the cytosol. xanthine phosphoribosyltransferase (EC 2.4.2.22, 2.4.2.8), encoded by EcE24377A_0270.
- H2O + Xanthosine 5'-phosphate -> Xanthosine + Phosphate in the cytosol. 5'-nucleotidase (XMP) (EC 3.1.3.5), encoded by EcE24377A_3045.
- H2O + Xanthosine -> Xanthine + D-Ribose in the cytosol. Xanthosine hydrolase (EC 3.2.2.1), encoded by EcE24377A_0030.
- Xanthosine + Phosphate <-> Xanthine + alpha-D-Ribose 1-phosphate in the cytosol. purine nucleoside phosphorylase Xanthosine (EC 2.4.2.-, 2.4.2.1), encoded by xapA.
- Phosphate + Adenosine <-> Adenine + alpha-D-Ribose 1-phosphate in the cytosol. purine-nucleoside phosphorylase (Adenosine) (EC 2.4.2.1), encoded by EcE24377A_4983.
- Adenine + 5-Phospho-alpha-D-ribose 1-diphosphate -> Diphosphate + AMP in the cytosol. adenine phosphoribosyltransferase (EC 2.4.2.7, 2.4.2.8), encoded by EcE24377A_0506.
- Phosphate + Deoxyadenosine <-> 2-Deoxy-D-ribose 1-phosphate + Adenine in the cytosol. purine-nucleoside phosphorylase (Deoxyadenosine) (EC 2.4.2.1), encoded by EcE24377A_4983.
- Deoxyuridine + Phosphate <-> 2-Deoxy-D-ribose 1-phosphate + Uracil in the cytosol. deoxyuridine phosphorylase (EC 2.4.2.1, 2.4.2.2, 2.4.2.3), encoded by EcE24377A_4981 or EcE24377A_4983.
- Deoxyguanosine + Phosphate <-> 2-Deoxy-D-ribose 1-phosphate + Guanine in the cytosol. purine-nucleoside phosphorylase (Deoxyguanosine) (EC 2.4.2.1, 2.4.2.4), encoded by EcE24377A_4983.
- Phosphate + Deoxyinosine <-> 2-Deoxy-D-ribose 1-phosphate + Hypoxanthine in the cytosol. purine-nucleoside phosphorylase (Deoxyinosine) (EC 2.4.2.1, 2.4.2.4), encoded by EcE24377A_4983.
- Thymidine + Phosphate <-> 2-Deoxy-D-ribose 1-phosphate + Thymine in the cytosol. thymidine phosphorylase (EC 2.4.2.2, 2.4.2.4), encoded by EcE24377A_4981.
- Hypoxanthine + 5-Phospho-alpha-D-ribose 1-diphosphate -> Diphosphate + IMP in the cytosol. hypoxanthine phosphoribosyltransferase (Hypoxanthine) (EC 2.4.2.8), encoded by EcE24377A_0270 or EcE24377A_0127.
- IMP + H2O -> Phosphate + Inosine in the cytosol. 5'-nucleotidase (IMP) (EC 3.1.3.5, 3.1.3.99), encoded by EcE24377A_3045.
- H2O + Inosine -> Hypoxanthine + D-Ribose in the cytosol. Inosine hydrolase (EC 3.2.2.1, 3.2.2.2, 3.2.2.8), encoded by EcE24377A_0030.
- Inosine + Phosphate <-> Hypoxanthine + alpha-D-Ribose 1-phosphate in the cytosol. purine-nucleoside phosphorylase (Inosine) (EC 2.4.2.1, 2.4.2.15), encoded by EcE24377A_4983.
- Guanosine + Phosphate <-> Guanine + alpha-D-Ribose 1-phosphate in the cytosol. purine-nucleoside phosphorylase (Guanosine) (EC 2.4.2.1, 2.4.2.15), encoded by EcE24377A_4983.
- H2O + H+ + Guanine -> Xanthine + Ammonium in the cytosol. guanine deaminase (EC 3.5.4.3), encoded by EcE24377A_3209.
- Guanine + 5-Phospho-alpha-D-ribose 1-diphosphate -> Diphosphate + GMP in the cytosol. guanine phosphoribosyltransferase (EC 2.4.2.22, 2.4.2.7, 2.4.2.8), encoded by EcE24377A_0270 or EcE24377A_0127.
- ATP + GMP <-> ADP + GDP in the cytosol. guanylate kinase (GMP:ATP) (EC 2.7.4.8), encoded by EcE24377A_4151.
- H2O + GMP -> Guanosine + Phosphate in the cytosol. 5'-nucleotidase (GMP) (EC 3.1.3.5), encoded by EcE24377A_3045.
- ATP + Guanosine -> ADP + GMP + H+ in the cytosol. guanosine kinase (EC 2.7.1.73), encoded by EcE24377A_0516.
- Uridine + Phosphate <-> alpha-D-Ribose 1-phosphate + Uracil in the cytosol. pyrimidine-nucleoside phosphorylase (uracil) (EC 2.4.2.2, 2.4.2.3), encoded by EcE24377A_4352.
- 5,6-dihydrouracil + NAD+ <-> H+ + NADH + Uracil in the cytosol. dihydrouracil dehydrogenase (NAD) (EC 1.3.1.1), encoded by EcE24377A_2442 and EcE24377A_2441.
- H+ + O2 + NADH + Uracil -> NAD+ + Ureidoacrylate peracid in the cytosol. pyrimidine oxygenase, encoded by EcE24377A_1130 and EcE24377A_1125.
- H2O + Ureidoacrylate peracid -> H+ + Peroxyaminoacrylate + Carbamate in the cytosol. peroxyureidoacrylate hydrolase (EC 3.5.1.110), encoded by EcE24377A_1129.
- 2 H+ + Carbamate -> Ammonium + CO2 in the cytosol. carbamate deaminase (EC 3.5.1.110, 4.2.1.104), spontaneous (no gene).
- Peroxyaminoacrylate + NADH -> H2O + NAD+ + 3-Aminoacrylate in the cytosol. peroxyaminoacrylate reductase, encoded by EcE24377A_1128.
- H2O + H+ + 3-Aminoacrylate -> Malonate semialdehyde + Ammonium in the cytosol. 3-aminoacrylate hydrolase (EC 3.5.1.-), encoded by EcE24377A_1127.
- Malonate semialdehyde + H+ + NADPH -> 3-Hydroxypropanoate + NADP+ in the cytosol. malonic semialdehyde reductase (EC 1.1.1.-, 1.1.1.298), encoded by EcE24377A_1126 or EcE24377A_1748.
- 5-Phospho-alpha-D-ribose 1-diphosphate + Uracil -> Diphosphate + UMP in the cytosol. uracil phosphoribosyltransferase (EC 2.4.2.9), encoded by EcE24377A_2781.
- H2O + UMP -> Uridine + Phosphate in the cytosol. 5'-nucleotidase (UMP) (EC 3.1.3.5), encoded by EcE24377A_3045 or EcE24377A_4970.
- GTP + Uridine -> H+ + GDP + UMP in the cytosol. uridine kinase (GTP:Uridine) (EC 2.7.1.48), encoded by EcE24377A_2359.
- ATP + UMP <-> ADP + UDP in the cytosol. UMP kinase (EC 2.7.4.14, 2.7.4.22, 2.7.4.4), encoded by EcE24377A_1007 or EcE24377A_0175.
- ATP + Inosine -> ADP + H+ + IMP in the cytosol. insosine kinase (EC 2.7.1.73), encoded by EcE24377A_0516.
- H+ + 2 ATP -> Diphosphate + P1,P4-Bis(5'-adenosyl) tetraphosphate in the cytosol. Ap4A synthetase (EC 2.7.7), encoded by EcE24377A_3216.
- H2O + P1,P4-Bis(5'-adenosyl) tetraphosphate -> 2 H+ + 2 ADP in the cytosol. Ap4A hydrolase (EC 3.6.1.41), encoded by EcE24377A_0053.
- H2O + P1,P5-Bis(5'-adenosyl) pentaphosphate -> ATP + ADP + 2 H+ in the cytosol. Ap5A hydrolase (EC 3.6.1.61), encoded by EcE24377A_0053.
- ATP + H2O + H+ -> ITP + Ammonium in the cytosol. ATP amine hydrolysis (spontaneous) (EC 3.5.4.17, 3.5.4.18), spontaneous (no gene).
- AMP + ITP <-> IDP + ADP in the cytosol. adentylate kinase (ITP), encoded by EcE24377A_0513.
- H2O + ITP -> IDP + H+ + Phosphate in the cytosol. nucleoside-triphosphatase (ITP) (EC 3.6.1, 3.6.1.5), encoded by EcE24377A_4718 or EcE24377A_4993.
- H2O + ITP -> H+ + Diphosphate + IMP in the cytosol. Nucleoside triphosphate pyrophosphorylase (itp) (EC 3.6.1.-, 3.6.1.8, 3.6.1.9), encoded by EcE24377A_3298.
- CMP + H2O -> alpha-D-Ribose 5-phosphate + Cytosine in the cytosol. CMP nucleosidase (EC 3.2.2.10), no gene assigned.
- H2O + Cytosine + H+ -> Uracil + Ammonium in the cytosol. Cytosine deaminase (EC 3.5.4.1), encoded by EcE24377A_0361.
- ATP + CMP <-> ADP + CDP in the cytosol. cytidylate kinase (CMP) (EC 2.7.4.14, 2.7.4.25), encoded by EcE24377A_1007.
- ATP + CDP <-> ADP + CTP in the cytosol. nucleoside-diphosphate kinase (ATP:CDP) (EC 2.7.4.6), encoded by EcE24377A_2802 or EcE24377A_0513.
- H2O + CTP -> H+ + Phosphate + CDP in the cytosol. nucleoside-triphosphatase (CTP) (EC 3.6.1.15, 3.6.1.5), encoded by EcE24377A_4718.
- Reduced thioredoxin + CDP -> H2O + Oxidized thioredoxin + dCDP in the cytosol. ribonucleoside-diphosphate reductase (CDP) (EC 1.17.4.1), encoded by ((EcE24377A_2531 and EcE24377A_2532) and EcE24377A_4292) or ((EcE24377A_2531 and EcE24377A_2532) and EcE24377A_2869).
- ATP + dCMP <-> ADP + dCDP in the cytosol. cytidylate kinase (dCMP) (EC 2.7.4.13, 2.7.4.14, 2.7.4.25), encoded by EcE24377A_1007.
- ATP + dCDP <-> dCTP + ADP in the cytosol. nucleoside-diphosphate kinase (ATP:dCDP) (EC 2.7.4.6), encoded by EcE24377A_0513 or EcE24377A_2802.
- H2O + dCTP + H+ -> dUTP + Ammonium in the cytosol. dCTP deaminase (EC 3.5.4.13), encoded by EcE24377A_2358.
- H2O + dUTP -> Diphosphate + dUMP + H+ in the cytosol. dUTP diphosphatase (EC 3.6.1.-, 3.6.1.23, 3.6.1.9), encoded by EcE24377A_4141 or EcE24377A_2546.
- H2O + dUMP -> Deoxyuridine + Phosphate in the cytosol. 5'-nucleotidase (dUMP) (EC 3.1.3.5, 3.1.3.89), encoded by EcE24377A_2584 or EcE24377A_3045 or EcE24377A_4970.
- ATP + Deoxyuridine -> dUMP + ADP + H+ in the cytosol. deoxyuridine kinase (ATP:Deoxyuridine) (EC 2.7.1.145, 2.7.1.21), encoded by EcE24377A_1387.
- dUMP + 5,10-Methylenetetrahydrofolate -> dTMP + 7,8-Dihydrofolate in the cytosol. thymidylate synthase (EC 2.1.1.45), encoded by EcE24377A_3147.
- dTMP + ATP <-> dTDP + ADP in the cytosol. dTMP kinase (EC 2.7.4.12, 2.7.4.13, 2.7.4.9), encoded by EcE24377A_1219.
- ATP + dTDP <-> ADP + dTTP in the cytosol. nucleoside-diphosphate kinase (ATP:dTDP) (EC 2.7.4.6), encoded by EcE24377A_0513 or EcE24377A_2802.
- H2O + dTTP -> dTMP + Diphosphate + H+ in the cytosol. Nucleoside triphosphate pyrophosphorylase (dttp) (EC 3.6.1.19, 3.6.1.9), encoded by EcE24377A_3085 or EcE24377A_2546.
- H2O + dTMP -> Thymidine + Phosphate in the cytosol. 5'-nucleotidase (dTMP) (EC 3.1.3.35, 3.1.3.5, 3.1.3.89), encoded by EcE24377A_2584 or EcE24377A_3045 or EcE24377A_4970.
- Thymidine + ATP -> dTMP + ADP + H+ in the cytosol. thymidine kinase (ATP:thymidine) (EC 2.7.1.145, 2.7.1.21), encoded by EcE24377A_1387.
- ATP + dUMP <-> dUDP + ADP in the cytosol. uridylate kinase dUMP (EC 2.7.4.13, 2.7.4.4, 2.7.4.9), encoded by EcE24377A_0175.
- ATP + dUDP <-> dUTP + ADP in the cytosol. nucleoside-diphosphate kinase (ATP:dUDP) (EC 2.7.4.6), encoded by EcE24377A_2802 or EcE24377A_0513.
- H2O + dCTP -> Diphosphate + H+ + dCMP in the cytosol. Nucleoside triphosphate pyrophosphorylase (dctp) (EC 3.6.1.12, 3.6.1.65, 3.6.1.9), encoded by EcE24377A_3085 or EcE24377A_2546 or EcE24377A_1983.
- dCMP + H2O -> Deoxycytidine + Phosphate in the cytosol. 5'-nucleotidase (dCMP) (EC 3.1.3.5, 3.1.3.89), encoded by EcE24377A_3045 or EcE24377A_2584.
- H2O + Deoxycytidine + H+ -> Deoxyuridine + Ammonium in the cytosol. deoxycytidine deaminase (EC 3.5.4.5), encoded by EcE24377A_2438.
- glutaredoxin (reduced) + CDP -> H2O + glutaredoxin (oxidized) + dCDP in the cytosol. ribonucleoside-diphosphate reductase (CDP) (glutaredoxin), encoded by (EcE24377A_0921 and (EcE24377A_2956 and EcE24377A_2957)) or (EcE24377A_4114 and (EcE24377A_2956 and EcE24377A_2957)) or (EcE24377A_1866 and (EcE24377A_2956 and EcE24377A_2957)) or (EcE24377A_1187 and (EcE24377A_2956 and EcE24377A_2957)).
- H2O + CTP -> Diphosphate + CMP + H+ in the cytosol. Nucleoside triphosphate pyrophosphorylase (ctp) (EC 3.6.1.65, 3.6.1.8, 3.6.1.9), encoded by EcE24377A_1983 or EcE24377A_3085.
- 2 Flavodoxin reduced + 2 H+ + CTP -> H2O + dCTP + 2 flavodoxin semi oxidized in the cytosol. ribonucleoside-triphosphate reductase (CTP) (flavodoxin), encoded by (EcE24377A_0712 and EcE24377A_4458 and EcE24377A_4809 and EcE24377A_4807) or (EcE24377A_3221 and EcE24377A_4458 and EcE24377A_4809 and EcE24377A_4807) or (EcE24377A_0712 and EcE24377A_4809) or (EcE24377A_3221 and EcE24377A_4809).
- H2O + P1,P4-Bis(5'-guanosyl) tetraphosphate -> 2 H+ + 2 GDP in the cytosol. Gp4G hydrolase, encoded by EcE24377A_0053.
- GTP + H2O + H+ -> XTP + Ammonium in the cytosol. GTP amine hydrolysis (spontaneous), spontaneous (no gene).
- H2O + XTP -> XDP + H+ + Phosphate in the cytosol. nucleoside-triphosphatase (XTP) (EC 3.6.1), encoded by EcE24377A_4993.
- H2O + XTP -> Diphosphate + H+ + Xanthosine 5'-phosphate in the cytosol. Nucleoside triphosphate pyrophosphorylase (xtp) (EC 3.6.1.-, 3.6.1.66), encoded by EcE24377A_3298.
- GTP -> 3',5'-Cyclic GMP + Diphosphate in the cytosol. guanylate cyclase (EC 4.6.1.1, 4.6.1.2), no gene assigned.
- 3',5'-Cyclic GMP + H2O -> GMP + H+ in the cytosol. 3',5'-cyclic-nucleotide phosphodiesterase (EC 3.1.4.17, 3.1.4.35), encoded by EcE24377A_1678.
- ATP + GDP <-> GTP + ADP in the cytosol. nucleoside-diphosphate kinase (ATP:GDP) (EC 2.7.4.6), encoded by EcE24377A_0513 or EcE24377A_2802.
- ATP + UDP <-> ADP + UTP in the cytosol. nucleoside-diphosphate kinase (ATP:UDP) (EC 2.7.4.6), encoded by EcE24377A_0513 or EcE24377A_2802.
- H2O + UTP -> Diphosphate + H+ + UMP in the cytosol. Nucleoside triphosphate pyrophosphorylase (utp) (EC 3.6.1.8, 3.6.1.9), encoded by EcE24377A_3085.
- 2 H+ + 2 Flavodoxin reduced + UTP -> H2O + dUTP + 2 flavodoxin semi oxidized in the cytosol. ribonucleoside-triphosphate reductase (UTP) (flavodoxin), encoded by (EcE24377A_0712 and EcE24377A_4458 and EcE24377A_4809 and EcE24377A_4807) or (EcE24377A_3221 and EcE24377A_4458 and EcE24377A_4809 and EcE24377A_4807) or (EcE24377A_0712 and EcE24377A_4809) or (EcE24377A_3221 and EcE24377A_4809).
- H+ + Nicotinate D-ribonucleotide + ATP <-> Diphosphate + Deamino-NAD+ in the cytosol. nicotinate-nucleotide adenylyltransferase (EC 2.7.7.1, 2.7.7.18), encoded by EcE24377A_0665.
- H2O + Xanthosine 5'-phosphate -> Xanthosine + Phosphate in the periplasm. 5'-nucleotidase (XMP) (EC 3.1.3.5), encoded by EcE24377A_0519 or EcE24377A_4607.
- IMP + H2O -> Inosine + Phosphate in the periplasm. 5'-nucleotidase (IMP) (EC 3.1.3.5, 3.1.3.99), encoded by EcE24377A_0519 or EcE24377A_4607.
- H2O + dIMP -> Deoxyinosine + Phosphate in the periplasm. 5'-nucleotidase (dIMP) (periplasm), encoded by EcE24377A_0519 or EcE24377A_4607.
- dUMP + H2O -> Deoxyuridine + Phosphate in the periplasm. 5'-nucleotidase (dUMP) (EC 3.1.3.5, 3.1.3.89), encoded by EcE24377A_0519 or EcE24377A_4607.
- UMP + H2O -> Uridine + Phosphate in the periplasm. 5'-nucleotidase (UMP) (EC 3.1.3.5), encoded by EcE24377A_0519 or EcE24377A_4607.
- dCMP + H2O -> Deoxycytidine + Phosphate in the periplasm. 5'-nucleotidase (dCMP) (EC 3.1.3.5, 3.1.3.89), encoded by EcE24377A_0519 or EcE24377A_4607.
- H2O + CMP -> Phosphate + Cytidine in the cytosol. 5'-nucleotidase (CMP) (EC 3.1.3.5, 3.1.3.91), encoded by EcE24377A_3045.
- H2O + H+ + Cytidine -> Uridine + Ammonium in the cytosol. cytidine deaminase (EC 3.5.4.5), encoded by EcE24377A_2438.
- GTP + Cytidine -> CMP + H+ + GDP in the cytosol. cytidine kinase (GTP) (EC 2.7.1.213, 2.7.1.48), encoded by EcE24377A_2359.
- H2O + CMP -> Cytidine + Phosphate in the periplasm. 5'-nucleotidase (CMP) (EC 3.1.3.5, 3.1.3.91), encoded by EcE24377A_0519 or EcE24377A_4607.
- dTMP + H2O -> Thymidine + Phosphate in the periplasm. 5'-nucleotidase (dTMP) (EC 3.1.3.35, 3.1.3.5, 3.1.3.89), encoded by EcE24377A_0519 or EcE24377A_4607.
- H2O + dAMP -> Deoxyadenosine + Phosphate in the periplasm. 5'-nucleotidase (dAMP) (EC 3.1.3.5, 3.1.3.89), encoded by EcE24377A_0519 or EcE24377A_4607.
- AMP + H2O -> Adenosine + Phosphate in the cytosol. 5'-nucleotidase (AMP) (EC 3.1.3.5), encoded by EcE24377A_3045.
- H2O + H+ + Adenosine -> Inosine + Ammonium in the cytosol. Adenosine deaminase (EC 3.5.4.4), encoded by EcE24377A_1831.
- ATP + Adenosine -> AMP + ADP + H+ in the cytosol. adenosine kinase (EC 2.7.1.20, 2.7.1.74), encoded by EcE24377A_0513.
- H2O + AMP -> Adenosine + Phosphate in the periplasm. 5'-nucleotidase (AMP) (EC 3.1.3.5), encoded by EcE24377A_0519 or EcE24377A_4607.
- H2O + dGMP -> Deoxyguanosine + Phosphate in the periplasm. 5'-nucleotidase (dGMP) (EC 3.1.3.5, 3.1.3.89), encoded by EcE24377A_0519 or EcE24377A_4607.
- GMP + H2O -> Guanosine + Phosphate in the periplasm. 5'-nucleotidase (GMP) (EC 3.1.3.5), encoded by EcE24377A_0519 or EcE24377A_4607.
- ATP + H2O -> ADP + H+ + Phosphate in the cytosol. nucleoside-triphosphatase (ATP) (EC 3.6.1.15, 3.6.1.3, 3.6.1.5), encoded by EcE24377A_0678 or EcE24377A_4718.
- GTP + H2O -> H+ + Phosphate + GDP in the cytosol. nucleoside-triphosphatase (GTP) (EC 3.6.1.15, 3.6.1.5, 3.6.5.1), encoded by EcE24377A_4718.
- H2O + GTP -> GDP + H+ + Phosphate in the periplasm. nucleoside-triphosphatase (GTP) (periplasm) (EC 3.6.1.15, 3.6.1.5, 3.6.5.1), encoded by EcE24377A_1096.
- GTP + H2O -> Diphosphate + GMP + H+ in the cytosol. Nucleoside triphosphate pyrophosphorylase (gtp) (EC 3.6.1.-, 3.6.1.8, 3.6.1.9), encoded by EcE24377A_0101 or EcE24377A_3085.
- ATP + H2O -> Diphosphate + H+ + AMP in the cytosol. Nucleoside triphosphate pyrophosphorylase (atp) (EC 3.6.1.8, 3.6.1.9), encoded by EcE24377A_3085.
- GTP + H2O -> Guanosine + Inorganic triphosphate in the cytosol. Nucleoside triphosphate tripolyhydrolase, encoded by EcE24377A_0165.
- ADP + Reduced thioredoxin -> H2O + Oxidized thioredoxin + dADP in the cytosol. ribonucleoside-diphosphate reductase (ADP) (EC 1.17.4.1), encoded by ((EcE24377A_2531 and EcE24377A_2532) and EcE24377A_2869) or ((EcE24377A_2531 and EcE24377A_2532) and EcE24377A_4292).
- dAMP + ATP <-> dADP + ADP in the cytosol. deoxyadenylate kinase (EC 2.7.4.11, 2.7.4.13, 2.7.4.3), encoded by EcE24377A_0513.
- ATP + dADP <-> ADP + dATP in the cytosol. nucleoside-diphosphate kinase (ATP:dADP) (EC 2.7.4.6), encoded by EcE24377A_0513 or EcE24377A_2802.
- H2O + H+ + dATP -> dITP + Ammonium in the cytosol. dATP amine hydrolysis (spontaneous), spontaneous (no gene).
- H2O + dITP -> dIDP + H+ + Phosphate in the cytosol. nucleoside-triphosphatase (dITP), encoded by EcE24377A_4993.
- H2O + dITP -> Diphosphate + dIMP + H+ in the cytosol. Nucleoside triphosphate pyrophosphorylase (ditp) (EC 3.6.1.-, 3.6.1.66), encoded by EcE24377A_3298.
- dIMP + H2O -> Phosphate + Deoxyinosine in the cytosol. 5'-nucleotidase (dIMP), encoded by EcE24377A_2584 or EcE24377A_3045.
- H2O + dATP -> Diphosphate + dAMP + H+ in the cytosol. Nucleoside triphosphate pyrophosphorylase (datp) (EC 3.6.1.19, 3.6.1.9), encoded by EcE24377A_3085 or EcE24377A_2095.
- H2O + dAMP -> Phosphate + Deoxyadenosine in the cytosol. 5'-nucleotidase (dAMP) (EC 3.1.3.5, 3.1.3.89), encoded by EcE24377A_2584 or EcE24377A_3045.
- H2O + H+ + Deoxyadenosine -> Deoxyinosine + Ammonium in the cytosol. Deoxyadenosine deaminase (EC 3.5.4.4), encoded by EcE24377A_1831.
- glutaredoxin (reduced) + ADP -> H2O + glutaredoxin (oxidized) + dADP in the cytosol. ribonucleoside-diphosphate reductase (ADP) (glutaredoxin), encoded by (EcE24377A_1187 and (EcE24377A_2956 and EcE24377A_2957)) or (EcE24377A_4114 and (EcE24377A_2956 and EcE24377A_2957)) or (EcE24377A_1866 and (EcE24377A_2956 and EcE24377A_2957)) or (EcE24377A_0921 and (EcE24377A_2956 and EcE24377A_2957)).
- Reduced thioredoxin + GDP -> H2O + dGDP + Oxidized thioredoxin in the cytosol. ribonucleoside-diphosphate reductase (GDP) (EC 1.17.4.1), encoded by ((EcE24377A_2531 and EcE24377A_2532) and EcE24377A_4292) or ((EcE24377A_2531 and EcE24377A_2532) and EcE24377A_2869).
- ATP + dGMP <-> dGDP + ADP in the cytosol. deoxyguanylate kinase (dGMP:ATP) (EC 2.7.4.12, 2.7.4.13, 2.7.4.8), encoded by EcE24377A_4151.
- dGDP + ATP <-> ADP + dGTP in the cytosol. nucleoside-diphosphate kinase (ATP:dGDP) (EC 2.7.4.6), encoded by EcE24377A_0513 or EcE24377A_2802.
- H2O + dGTP -> Diphosphate + H+ + dGMP in the cytosol. Nucleoside triphosphate pyrophosphorylase (dgtp) (EC 3.6.1.-, 3.6.1.19, 3.6.1.9), encoded by EcE24377A_0101 or EcE24377A_3085.
- H2O + dGMP -> Deoxyguanosine + Phosphate in the cytosol. 5'-nucleotidase (dGMP) (EC 3.1.3.5, 3.1.3.89), encoded by EcE24377A_2584 or EcE24377A_3045.
- H2O + dGTP -> Deoxyguanosine + Inorganic triphosphate in the cytosol. Nucleoside triphosphate tripolyhydrolase (EC 3.1.5.1), encoded by EcE24377A_0165.
- glutaredoxin (reduced) + GDP -> H2O + dGDP + glutaredoxin (oxidized) in the cytosol. ribonucleoside-diphosphate reductase (GDP) (glutaredoxin), encoded by (EcE24377A_0921 and (EcE24377A_2956 and EcE24377A_2957)) or (EcE24377A_4114 and (EcE24377A_2956 and EcE24377A_2957)) or (EcE24377A_1187 and (EcE24377A_2956 and EcE24377A_2957)) or (EcE24377A_1866 and (EcE24377A_2956 and EcE24377A_2957)).
- Reduced thioredoxin + UDP -> H2O + dUDP + Oxidized thioredoxin in the cytosol. ribonucleoside-diphosphate reductase (UDP) (EC 1.17.4.1), encoded by ((EcE24377A_2531 and EcE24377A_2532) and EcE24377A_4292) or ((EcE24377A_2531 and EcE24377A_2532) and EcE24377A_2869).
- glutaredoxin (reduced) + UDP -> H2O + dUDP + glutaredoxin (oxidized) in the cytosol. ribonucleoside-diphosphate reductase (UDP) (glutaredoxin), encoded by (EcE24377A_0921 and (EcE24377A_2956 and EcE24377A_2957)) or (EcE24377A_1187 and (EcE24377A_2956 and EcE24377A_2957)) or (EcE24377A_4114 and (EcE24377A_2956 and EcE24377A_2957)) or (EcE24377A_1866 and (EcE24377A_2956 and EcE24377A_2957)).
- 2 H+ + ATP + 2 Flavodoxin reduced -> H2O + 2 flavodoxin semi oxidized + dATP in the cytosol. ribonucleoside-triphosphate reductase (ATP) (flavodoxin), encoded by (EcE24377A_0712 and EcE24377A_4458 and EcE24377A_4809 and EcE24377A_4807) or (EcE24377A_3221 and EcE24377A_4458 and EcE24377A_4809 and EcE24377A_4807) or (EcE24377A_0712 and EcE24377A_4809) or (EcE24377A_3221 and EcE24377A_4809).
- GTP + 2 Flavodoxin reduced + 2 H+ -> H2O + dGTP + 2 flavodoxin semi oxidized in the cytosol. ribonucleoside-triphosphate reductase (GTP) (flavodoxin), encoded by (EcE24377A_0712 and EcE24377A_4458 and EcE24377A_4809 and EcE24377A_4807) or (EcE24377A_3221 and EcE24377A_4458 and EcE24377A_4809 and EcE24377A_4807) or (EcE24377A_0712 and EcE24377A_4809) or (EcE24377A_3221 and EcE24377A_4809).